One subsystem of 28449.59 (emmamglass/Bacterial_Pathogens_GENRE_Database), a genome-scale metabolic model of Neisseria subflava: 4 reactions and 4 genes.
The model file names no subsystems; reactions are grouped by the subsystem or pathway that their identifiers have in BiGG, VMH, KEGG or MetaCyc, so a group may be only a fragment of its pathway.
Identifiers like nfv:FAH67_04910 are KEGG genes, often of other species, which seem to stand in for this genome's matching genes.

1. L-Aspartate 1-Carboxy-Lyase (Beta-Alanine-Forming), EC 4.1.1.11, 4.1.1.15
   L-Aspartate + H+ => beta-Alanine + CO2  (cytosol)
   Genes: nfv:FAH67_04910

2. 3-aminopropanal:NAD+ oxidoreductase, EC 1.2.1.-, 1.2.1.19, 1.2.1.3
   3-Aminopropanal + H2O + NAD <=> NADH + 2 H+ + beta-Alanine  (cytosol)
   Genes: nsf:FAH66_01885

3. Pantoate:Beta-Alanine Ligase (Amp-Forming), EC 6.3.2.1
   Pantoate + ATP + beta-Alanine => PPi + AMP + 2 H+ + PAN  (cytosol)
   Genes: nsf:FAH66_05385

4. 3-Hydroxypropionyl-CoA hydro-lyase, EC 4.2.1.116, 4.2.1.17
   3-Hydroxypropanoyl-CoA <=> Acrylyl-CoA + H2O  (cytosol)
   Genes: dex:HWD60_13890

Genes: nfv:FAH67_04910, dex:HWD60_13890, nsf:FAH66_01885, nsf:FAH66_05385

Subsystem: beta-Alanine metabolism